One subsystem of blankName (saracardoso/Metabolic_Models), a genome-scale metabolic model of Homo sapiens: 29 reactions and 25 genes.

- PI pool + UDP-N-acetylglucosamine -> H+ + N-acetyl-D-glucosaminylphosphatidylinositol + UDP in the cytosol. MAR08379 (EC 2.4.1.198), encoded by (PIGQ and PIGH and PIGC and PIGA) or HERC3 or PYURF or PIGP or PIGY.
- H2O + N-acetyl-D-glucosaminylphosphatidylinositol -> 6-(alpha-D-glucosaminyl)-1-phosphatidyl-1D-myo-inositol + acetate in the cytosol. MAR08380 (EC 3.5.1.89), encoded by PIGL.
- 6-(alpha-D-glucosaminyl)-1-phosphatidyl-1D-myo-inositol + palmitoyl-CoA -> CoA + glucosaminyl-acylphosphatidylinositol in the cytosol. MAR08381 (EC 2.3.-.-), encoded by PIGW.
- PI pool + UDP-N-acetylglucosamine -> H+ + N-acetyl-D-glucosaminylphosphatidylinositol + UDP in the endoplasmic reticulum. MAR07185 (EC 2.4.1.198), encoded by (PIGQ and PIGH and PIGC and PIGA) or HERC3 or PYURF or PIGP or PIGY.
- H2O + N-acetyl-D-glucosaminylphosphatidylinositol -> 6-(alpha-D-glucosaminyl)-1-phosphatidyl-1D-myo-inositol + acetate in the endoplasmic reticulum. MAR07186 (EC 3.5.1.89), encoded by PIGL.
- 6-(alpha-D-glucosaminyl)-1-phosphatidyl-1D-myo-inositol + palmitoyl-CoA -> CoA + glucosaminyl-acylphosphatidylinositol in the endoplasmic reticulum. MAR07187 (EC 2.3.-.-), encoded by PIGW.
- dolichyl-phosphate-D-mannose + glucosaminyl-acylphosphatidylinositol -> dolichyl-phosphate + H+ + mgacpail heparan sulfate in the endoplasmic reticulum. MAR08383 (EC 2.4.1.-), encoded by PIGM and PIGX.
- dolichyl-phosphate-D-mannose + mgacpail heparan sulfate -> dolichyl-phosphate + H+ + m2gacpail heparan sulfate in the endoplasmic reticulum. MAR08384 (EC 2.4.1.-), encoded by PIGV.
- dolichyl-phosphate-D-mannose + m2gacpail heparan sulfate -> dolichyl-phosphate + H+ + m3gacpail heparan sulfate in the endoplasmic reticulum. MAR08385 (EC 2.4.1.-), encoded by PIGB.
- m3gacpail heparan sulfate + PE-LD pool -> 1,2-diacylglycerol-LD-PE pool + em3gacpail heparan sulfate in the endoplasmic reticulum. MAR08393, encoded by PIGF or PIGO or PIGG.
- em3gacpail heparan sulfate + PE-LD pool -> 1,2-diacylglycerol-LD-PE pool + emem2gacpail heparan sulfate in the endoplasmic reticulum. MAR08395, encoded by PIGF or PIGG.
- emem2gacpail heparan sulfate + PE-LD pool -> 1,2-diacylglycerol-LD-PE pool + gpi heparan sulfate in the endoplasmic reticulum. MAR08399 (EC 2.7.-.-), encoded by PIGN.
- glycophosphatidylinositol-(GPI)-anchored-protein-precursor + gpi heparan sulfate -> gpi_prot heparan sulfate + gpi_sig in the endoplasmic reticulum. MAR08404, encoded by PIGS and PIGU and PIGT and PIGK and GPAA1.
- gpi_prot heparan sulfate + H2O -> dgpi_prot heparan sulfate + H+ + palmitate in the endoplasmic reticulum. MAR08405 (EC 3.1.-.-), encoded by PGAP1.
- em3gacpail heparan sulfate + PE-LD pool -> 1,2-diacylglycerol-LD-PE pool + em2emgacpail heparan sulfate in the endoplasmic reticulum. MAR08397 (EC 2.7.-.-), encoded by PIGN.
- dolichyl-phosphate-D-mannose + em2emgacpail heparan sulfate -> dolichyl-phosphate + H+ + mem2emgacpail heparan sulfate in the endoplasmic reticulum. MAR08390 (EC 2.4.1.-), encoded by PIGZ. Closed in the default model.
- glycophosphatidylinositol-(GPI)-anchored-protein-precursor + mem2emgacpail heparan sulfate -> gpi_sig + mem2emgacpail_prot heparan sulfate in the endoplasmic reticulum. MAR08407, encoded by PIGS and PIGU and PIGT and PIGK and GPAA1.
- em2emgacpail heparan sulfate + PE-LD pool -> 1,2-diacylglycerol-LD-PE pool + gpi heparan sulfate in the endoplasmic reticulum. MAR08398, encoded by PIGF or PIGG.
- em2emgacpail heparan sulfate + glycophosphatidylinositol-(GPI)-anchored-protein-precursor -> em2emgacpail_prot heparan sulfate + gpi_sig in the endoplasmic reticulum. MAR08402, encoded by PIGS and PIGU and PIGT and PIGK and GPAA1.
- em2emgacpail_prot heparan sulfate + H2O -> dem2emgacpail_prot heparan sulfate + H+ + palmitate in the endoplasmic reticulum. MAR08403 (EC 3.1.-.-), encoded by PGAP1.
- m3gacpail heparan sulfate + PE-LD pool -> 1,2-diacylglycerol-LD-PE pool + m2emgacpail heparan sulfate in the endoplasmic reticulum. MAR08394 (EC 2.7.-.-), encoded by PIGN.
- dolichyl-phosphate-D-mannose + m2emgacpail heparan sulfate -> dolichyl-phosphate + H+ + m3emgacpail heparan sulfate in the endoplasmic reticulum. MAR08389 (EC 2.4.1.-), encoded by PIGZ.
- m3emgacpail heparan sulfate + PE-LD pool -> 1,2-diacylglycerol-LD-PE pool + mem2emgacpail heparan sulfate in the endoplasmic reticulum. MAR08401, encoded by PIGF or PIGO or PIGG.
- m2emgacpail heparan sulfate + PE-LD pool -> 1,2-diacylglycerol-LD-PE pool + em2emgacpail heparan sulfate in the endoplasmic reticulum. MAR08396, encoded by PIGF or PIGO or PIGG.
- glycophosphatidylinositol-(GPI)-anchored-protein-precursor + m3gacpail heparan sulfate -> gpi_sig + m3gacpail_prot heparan sulfate in the endoplasmic reticulum. MAR08406, encoded by PIGS and PIGU and PIGT and PIGK and GPAA1.
- m2gacpail heparan sulfate + PE-LD pool -> 1,2-diacylglycerol-LD-PE pool + memgacpail heparan sulfate in the endoplasmic reticulum. MAR08392 (EC 2.7.-.-), encoded by PIGN.
- dolichyl-phosphate-D-mannose + memgacpail heparan sulfate -> dolichyl-phosphate + H+ + m2emgacpail heparan sulfate in the endoplasmic reticulum. MAR08388 (EC 2.4.1.-), encoded by PIGB.
- mgacpail heparan sulfate + PE-LD pool -> 1,2-diacylglycerol-LD-PE pool + emgacpail heparan sulfate in the endoplasmic reticulum. MAR08391 (EC 2.7.-.-), encoded by PIGN.
- dolichyl-phosphate-D-mannose + emgacpail heparan sulfate -> dolichyl-phosphate + H+ + memgacpail heparan sulfate in the endoplasmic reticulum. MAR08387 (EC 2.4.1.-), encoded by PIGV.

Genes: PIGQ, PIGH, PIGC, PIGA, HERC3, PYURF, PIGP, PIGY, PIGL, PIGW, PIGM, PIGX, PIGV, PIGB, PIGZ, PIGN, PIGF, PIGO, PIGG, PIGS, PIGU, PIGT, PIGK, GPAA1, PGAP1

Subsystem: Glycosylphosphatidylinositol (GPI)-anchor biosynthesis